Transport, extracellular in an organism or community that the file does not name
Subsystem of SRR22360818_bin.14 (ParkinsonLab/Chicken_microbiome), a genome-scale metabolic model of an organism or community that the file does not name. It holds 16 reactions and 2 genes.
The model file names no subsystems; reactions are grouped by the subsystem or pathway that their identifiers have in BiGG, VMH, KEGG or MetaCyc, so a group may be only a fragment of its pathway.

reaction | equation | compartment | EC | gene rule | PMID
rxn05241_c0: L-isoleucine transport in via sodium symport | Na+ [extracellular space] + L-Isoleucine [extracellular space] <=> Na+ [cytosol] + L-Isoleucine [cytosol] | several | - | k141_52336_1_1086 | -
rxn05242_c0: L-valine transport in via sodium symport | L-Valine [extracellular space] + Na+ [extracellular space] <=> L-Valine [cytosol] + Na+ [cytosol] | several | - | k141_52336_1_1086 | -
rxn05680_c0: Xanthosine transport via proton symport | H+ [extracellular space] + Xanthosine [extracellular space] <=> H+ [cytosol] + Xanthosine [cytosol] | several | - | k141_38464_1577_231 | -
rxn05319_c0: H2Ot5 | H2O [extracellular space] <=> H2O [cytosol] | several | - | - | -
rxn05466_c0: Ammonia transport via diffusion | NH3 [extracellular space] <=> NH3 [cytosol] | several | - | - | -
rxn05467_c0: CO2 transporter via diffusion | CO2 [extracellular space] <=> CO2 [cytosol] | several | - | - | -
rxn05468_c0: O2 transport via diffusion | O2 [extracellular space] <=> O2 [cytosol] | several | - | - | -
rxn05667_c0: Urea transport via facilitate diffusion | Urea [extracellular space] <=> Urea [cytosol] | several | - | - | -
rxn08428_c0: ethanol transport via diffusion (extracellular to periplasm) | Ethanol [cytosol] <=> Ethanol [extracellular space] | several | - | - | -
rxn08685_c0: hydrogen peroxide transport via diffusion (external) | H2O2 [cytosol] <=> H2O2 [extracellular space] | several | - | - | -
rxn08689_c0: h2s transport (periplasm) | H+ [cytosol] + H2S [cytosol] <=> H+ [extracellular space] + H2S [extracellular space] | several | - | - | -
rxn10480_c0: CO transporter via diffusion | H+ [extracellular space] + CO [cytosol] <=> H+ [cytosol] + CO [extracellular space] | several | - | - | -
rxn10570_c0: Methanol diffusion | Methanol [extracellular space] <=> Methanol [cytosol] | several | - | - | -
rxn08213_c0: choline transport via proton symport (periplasm) | H+ [extracellular space] + Choline [extracellular space] <=> H+ [cytosol] + Choline [cytosol] | several | - | - | -
rxn08473_c0: Transport of Fe2+ | H+ [extracellular space] + Fe2+ [extracellular space] <=> H+ [cytosol] + Fe2+ [cytosol] | several | - | - | -
rxn09673_c0: maltose transport in via proton symport | H+ [extracellular space] + Maltose [extracellular space] <=> H+ [cytosol] + Maltose [cytosol] | several | - | - | -